AGORA2 Actinobacillus pleuropneumoniae serovar 7 str AP76: Sulfur metabolism
Organism: Actinobacillus pleuropneumoniae serovar 7 str AP76
11 reactions and 15 genes.

1. S-Alkyl-L-cysteine S-oxide alkyl-sulfenate-lyase (ACOASL)
   S-Alkyl-L-cysteine S-oxide <-> 2-aminoacrylic acid + Alkyl sulfenate  (cytosol)
   Genes: WP_005607069.1 or APP7_RS01670

2. Adenosine phosphosulfate reductase (Menaquinol) (APSRmq), EC 1.8.4.8
   Menaquinol 8 + Phosphoadenosine phosphosulfate -> 2 H+ + Menaquinone 8 + adenosine 3,5-bismonophosphate(4-) + Sulfite  (cytosol)
   Genes: 537457.7.1982_12.peg

3. sulfite reductase (NADPH2) (SULRi), EC 1.8.1.2
   5 H+ + 3 NADPH + Sulfite -> 3 H2O + Hydrogen sulfide + 3 NADP+  (cytosol)
   Genes: 537457.7.1978_14.peg or 537457.7.1979_15.peg

4. Thiosulfate thiol sulfurtransferase (TSULST)
   2 Reduced glutathione + thiosulfate(2-) <-> Oxidized glutathione + Hydrogen sulfide + Sulfite  (cytosol)
   Genes: WP_005617611.1
   MetaNetX MNXR84885

5. Thiosulfate Sulfurtransferase (THSFST), EC 2.8.1.1
   hydrogen cyanide + thiosulfate(2-) <-> H+ + Sulfite + thiocyanate  (cytosol)
   Genes: APP7_RS00420
   MetaNetX MNXR68599

6. thiol-containing-reductant:hydroperoxide oxidoreductase (H2O2OR)
   2 Aryl thiol + Hydroperoxide <-> H2O + alcohol + Oxidized thiol-containing reductant (R-S-S-R)  (cytosol)
   Genes: bcp

7. 2-mercaptoethanesulfonate,acetoacetate:NADP+ oxidoreductase (MESAAOR)
   Acetoacetate + Coenzyme M + NADP+ <-> CO2 + NADPH + 2-(2-Oxopropylthio)ethanesulfonate  (cytosol)
   Genes: WP_005600067.1

8. S-Methyl-3-phospho-1-thio-D-glycerate phosphohydrolase (MPTGPH)
   H2O + S-Methyl-3-phospho-1-thio-D-glycerate <-> H+ + S-Methyl-1-thio-D-glycerate + phosphate  (cytosol)
   Genes: WP_012478601.1 or APP7_RS10350

9. Sulfate adenyltransferase (SADT2), EC 2.7.7.4
   ATP + GTP + H2O + sulfate -> 5-adenylyl sulfate(2-) + GDP + phosphate + Diphosphate  (cytosol)
   Genes: APP7_RS10105 and APP7_RS10110
   MetaNetX MNXR69878

10. AMP,sulfite:thioredoxin-disulfide oxidoreductase(adenosine-5-phosphosulfate-forming) (PAAMOR), EC 1.8.4.10
   H2O + Phosphoadenosine phosphosulfate + Reduced thioredoxin -> AMP + 2 H+ + phosphate + Sulfite + Oxidized thioredoxin  (cytosol)
   Genes: APP7_RS10115 and APP7_RS10115
   MetaNetX MNXR81713

11. Thioredoxin reductase (EC 1.8.1.9) (TRDRr)
   H+ + NADPH + Oxidized thioredoxin <-> NADP+ + Reduced thioredoxin  (cytosol)
   Genes: APP7_RS00445
   MetaNetX MNXR84310